Exchange and demand reactions in Nitrosococcus halophilus Nc 4
Subsystem of KBase model GCF_000024725.1, a genome-scale metabolic model of Nitrosococcus halophilus Nc 4. It holds 70 reactions.

Boundary reactions, extracellular space, leaves the system: CO2; Gly-Gln; Vitamin B12r; Gly-Tyr; Gly-Phe; Amylotriose; Menaquinone 8; Glycerol-3-phosphate; ala-L-asp-L; Gly-Cys; BET; ala-L-glu-L; Gly-Leu; Salicin; Sorbitol; Dulcose; D-Mannose; Hg2+; gly-glu-L; D-Mannitol; Sucrose; met-L-ala-L; Maltose; 2-Demethylmenaquinol 8; Ala-His; Ursin; Gly-Met; Choline; Cys-Gly; Maltohexaose; ala-L-Thr-L; Menaquinol 8; 4-Hydroxy-benzylalcohol; Ala-Gln; Cd2+; Cbl; L-alanylglycine; Ala-Leu; gly-pro-L; gly-asn-L; L-Glutamate; GLUM; gly-asp-L; TRHL; Pb; N-Acetyl-D-glucosamine; Vitamin B12; L-Proline; D-Fructose; 2-Demethylmenaquinone 8.
Boundary reactions, extracellular space, both ways: Co2+; Zn2+; Mg; Mn2+; Cl-; fe3; D-Glucose; NH3; Na+; Phosphate; Ca2+; K+; O2; H+; H2O; Cu2+; Sulfate.
Boundary reactions, cytosol, leaves the system: glycogen(n-1); S-Adenosyl-4-methylthio-2-oxobutanoate; Biomass.